Glycerophospholipid metabolism in Neisseria mucosa C102
Subsystem of EMBL GEMs Neisseria mucosa C102, a genome-scale metabolic model of Neisseria mucosa C102. It holds 143 reactions and 18 genes.
The model file names no subsystems; reactions are grouped by the subsystem or pathway that their identifiers have in BiGG, VMH, KEGG or MetaCyc, so a group may be only a fragment of its pathway.

reaction | equation | compartment | EC | gene rule | PMID
Acyl-(acyl carrier protein):phosphate acyltransferase (C12:0) | Dodecanoyl-ACP (n-C12:0ACP) + H+ + Phosphate => Acyl carrier protein + Dodecanoly-phosphate (n-C12:0) | cytosol | - | WP_003679644.1 and WP_003748926.1 | -
Acyl-phosphate:glycerol-3-phosphate acyltransferase (C12:0) | Dodecanoly-phosphate (n-C12:0) + Glycerol 3-phosphate => 1-dodecanoyl-sn-glycerol 3-phosphate + H+ + Phosphate | cytosol | - | WP_003747215.1 | -
1-tetradecanoyl-sn-glycerol 3-phosphate O-acyltransferase (n-C12:0) | 1-dodecanoyl-sn-glycerol 3-phosphate + Dodecanoyl-ACP (n-C12:0ACP) => Acyl carrier protein + 1,2-didodecanoyl-sn-glycerol 3-phosphate | cytosol | 2.3.1.51 | WP_003747133.1 or WP_003747252.1 or WP_003749154.1 | -
CDP-diacylglycerol synthetase (n-C12:0) | CTP + H+ + 1,2-didodecanoyl-sn-glycerol 3-phosphate => CDP-1,2-didodecanoylglycerol + Diphosphate | cytosol | 2.7.7.41 | WP_003747897.1 or WP_003748763.1 | -
Phosphatidylglycerol synthase (n-C12:0) | CDP-1,2-didodecanoylglycerol + Glycerol 3-phosphate => CMP + H+ + Phosphatidylglycerophosphate (didodecanoyl, n-C12:0) | cytosol | 2.7.8.5 | WP_003679552.1 | -
Phosphatidylglycerol phosphate phosphatase (n-C14:0) | H2O + Phosphatidylglycerophosphate (didodecanoyl, n-C12:0) => Phosphatidylglycerol (didodecanoyl, n-C12:0) + Phosphate | cytosol | 3.1.3.27 | WP_079453932.1 | -
Phosphatidylserine syntase (n-C12:0) | CDP-1,2-didodecanoylglycerol + L-Serine => CMP + H+ + Phosphatidylserine (didodecanoyl, n-C12:0) | cytosol | 2.7.8.8 | WP_003746086.1 | -
Phosphatidylserine decarboxylase (n-C12:0) | H+ + Phosphatidylserine (didodecanoyl, n-C12:0) => CO2 + Phosphatidylethanolamine (didodecanoyl, n-C12:0) | cytosol | 4.1.1.65 | WP_003745623.1 | -
Acyl-(acyl carrier protein):phosphate acyltransferase (C14:0) | H+ + Myristoyl-ACP (n-C14:0ACP) + Phosphate => Acyl carrier protein + Tetradecanoyl-phosphate (n-C14:0) | cytosol | - | WP_003679644.1 and WP_003748926.1 | -
Acyl-phosphate:glycerol-3-phosphate acyltransferase (C14:0) | Glycerol 3-phosphate + Tetradecanoyl-phosphate (n-C14:0) => 1-tetradecanoyl-sn-glycerol 3-phosphate + H+ + Phosphate | cytosol | - | WP_003747215.1 | -
1-tetradecanoyl-sn-glycerol 3-phosphate O-acyltransferase (n-C14:0) | 1-tetradecanoyl-sn-glycerol 3-phosphate + Myristoyl-ACP (n-C14:0ACP) => Acyl carrier protein + 1,2-ditetradecanoyl-sn-glycerol 3-phosphate | cytosol | 2.3.1.51 | WP_003747133.1 or WP_003747252.1 or WP_003749154.1 | -
CDP-diacylglycerol synthetase (n-C14:0) | CTP + H+ + 1,2-ditetradecanoyl-sn-glycerol 3-phosphate => CDP-1,2-ditetradecanoylglycerol + Diphosphate | cytosol | 2.7.7.41 | WP_003748763.1 | -
Phosphatidylglycerol synthase (n-C14:0) | CDP-1,2-ditetradecanoylglycerol + Glycerol 3-phosphate => CMP + H+ + Phosphatidylglycerophosphate (ditetradecanoyl, n-C14:0) | cytosol | - | WP_003679552.1 | -
Phosphatidylglycerol phosphate phosphatase (n-C14:0) | H2O + Phosphatidylglycerophosphate (ditetradecanoyl, n-C14:0) => Phosphatidylglycerol (ditetradecanoyl, n-C14:0) + Phosphate | cytosol | - | WP_079453932.1 | -
Phosphatidylserine syntase (n-C14:0) | CDP-1,2-ditetradecanoylglycerol + L-Serine => CMP + H+ + Phosphatidylserine (ditetradecanoyl, n-C14:0) | cytosol | - | WP_003746086.1 | -
Phosphatidylserine decarboxylase (n-C14:0) | H+ + Phosphatidylserine (ditetradecanoyl, n-C14:0) => CO2 + Phosphatidylethanolamine (ditetradecanoyl, n-C14:0) | cytosol | - | WP_003745623.1 | -
Acyl-(acyl carrier protein):phosphate acyltransferase (C14:1) | H+ + Phosphate + Cis-tetradec-7-enoyl-[acyl-carrier protein] (n-C14:1) => Acyl carrier protein + Tetradecanoyl-phosphate (n-C14:1) | cytosol | - | WP_003679644.1 and WP_003748926.1 | -
Acyl-phosphate:glycerol-3-phosphate acyltransferase (C14:1) | Glycerol 3-phosphate + Tetradecanoyl-phosphate (n-C14:1) => 1-tetradec-7-enoyl-sn-glycerol 3-phosphate + H+ + Phosphate | cytosol | - | WP_003747215.1 | -
1-tetradec-7-enoyl-sn-glycerol 3-phosphate O-acyltransferase (n-C14:1) | 1-tetradec-7-enoyl-sn-glycerol 3-phosphate + Cis-tetradec-7-enoyl-[acyl-carrier protein] (n-C14:1) => Acyl carrier protein + 1,2-ditetradec-7-enoyl-sn-glycerol 3-phosphate | cytosol | 2.3.1.51 | WP_003747252.1 or WP_003749154.1 | -
CDP-diacylglycerol synthetase (n-C14:1) | CTP + H+ + 1,2-ditetradec-7-enoyl-sn-glycerol 3-phosphate => CDP-1,2-ditetradec-7-enoylglycerol + Diphosphate | cytosol | 2.7.7.41 | WP_003748763.1 | -
Phosphatidylglycerol synthase (n-C14:1) | CDP-1,2-ditetradec-7-enoylglycerol + Glycerol 3-phosphate => CMP + H+ + Phosphatidylglycerophosphate (ditetradec-7-enoyl, n-C14:1) | cytosol | - | WP_003679552.1 | -
Phosphatidylglycerol phosphate phosphatase (n-C14:1) | H2O + Phosphatidylglycerophosphate (ditetradec-7-enoyl, n-C14:1) => Phosphatidylglycerol (ditetradec-7-enoyl, n-C14:1) + Phosphate | cytosol | - | WP_079453932.1 | -
Phosphatidylserine syntase (n-C14:1) | CDP-1,2-ditetradec-7-enoylglycerol + L-Serine => CMP + H+ + Phosphatidylserine (ditetradec-7-enoyl, n-C14:1) | cytosol | - | WP_003746086.1 | -
Phosphatidylserine decarboxylase (n-C14:1) | H+ + Phosphatidylserine (ditetradec-7-enoyl, n-C14:1) => CO2 + Phosphatidylethanolamine (ditetradec-7-enoyl, n-C14:1) | cytosol | - | WP_003745623.1 | -
Acyl-(acyl carrier protein):phosphate acyltransferase (C16:0) | H+ + Palmitoyl-ACP (n-C16:0ACP) + Phosphate => Acyl carrier protein + Hexadecanoyl-phosphate (n-C16:0) | cytosol | - | WP_003679644.1 and WP_003748926.1 | -
Acyl-phosphate:glycerol-3-phosphate acyltransferase (C16:0) | Glycerol 3-phosphate + Hexadecanoyl-phosphate (n-C16:0) => 1-hexadecanoyl-sn-glycerol 3-phosphate + H+ + Phosphate | cytosol | - | WP_003747215.1 | -
1-hexadecanoyl-sn-glycerol 3-phosphate O-acyltransferase (n-C16:0) | 1-hexadecanoyl-sn-glycerol 3-phosphate + Palmitoyl-ACP (n-C16:0ACP) => Acyl carrier protein + 1,2-dihexadecanoyl-sn-glycerol 3-phosphate | cytosol | 2.3.1.51 | WP_003747133.1 or WP_003747252.1 or WP_003749154.1 | -
CDP-diacylglycerol synthetase (n-C16:0) | CTP + H+ + 1,2-dihexadecanoyl-sn-glycerol 3-phosphate => CDP-1,2-dihexadecanoylglycerol + Diphosphate | cytosol | 2.7.7.41 | WP_003747897.1 or WP_003748763.1 | -
Phosphatidylglycerol synthase (n-C16:0) | CDP-1,2-dihexadecanoylglycerol + Glycerol 3-phosphate => CMP + H+ + Phosphatidylglycerophosphate (dihexadecanoyl, n-C16:0) | cytosol | 2.7.8.5 | WP_003679552.1 | -
Phosphatidylglycerol phosphate phosphatase (n-C16:0) | H2O + Phosphatidylglycerophosphate (dihexadecanoyl, n-C16:0) => Phosphatidylglycerol (dihexadecanoyl, n-C16:0) + Phosphate | cytosol | 3.1.3.27 | WP_079453932.1 | -
Phosphatidylserine syntase (n-C16:0) | CDP-1,2-dihexadecanoylglycerol + L-Serine => CMP + H+ + Phosphatidylserine (dihexadecanoyl, n-C16:0) | cytosol | 2.7.8.8 | WP_003746086.1 | -
Phosphatidylserine decarboxylase (n-C16:0) | H+ + Phosphatidylserine (dihexadecanoyl, n-C16:0) => CO2 + Phosphatidylethanolamine (dihexadecanoyl, n-C16:0) | cytosol | 4.1.1.65 | WP_003745623.1 | -
Acyl-(acyl carrier protein):phosphate acyltransferase (C16:1) | H+ + Cis-hexadec-9-enoyl-[acyl-carrier protein] (n-C16:1) + Phosphate => Acyl carrier protein + Hexadecanoyl-phosphate (n-C16:1) | cytosol | - | WP_003679644.1 and WP_003748926.1 | -
Acyl-phosphate:glycerol-3-phosphate acyltransferase (C16:1) | Glycerol 3-phosphate + Hexadecanoyl-phosphate (n-C16:1) => 1-hexadec-9-enoyl-sn-glycerol 3-phosphate + H+ + Phosphate | cytosol | - | WP_003747215.1 | -
1-hexadec-7-enoyl-sn-glycerol 3-phosphate O-acyltransferase (n-C16:1) | 1-hexadec-9-enoyl-sn-glycerol 3-phosphate + Cis-hexadec-9-enoyl-[acyl-carrier protein] (n-C16:1) => Acyl carrier protein + 1,2-dihexadec-9-enoyl-sn-glycerol 3-phosphate | cytosol | 2.3.1.51 | WP_003747133.1 or WP_003747252.1 or WP_003749154.1 | -
CDP-diacylglycerol synthetase (n-C16:1) | CTP + H+ + 1,2-dihexadec-9-enoyl-sn-glycerol 3-phosphate => CDP-1,2-dihexadec-9-enoylglycerol + Diphosphate | cytosol | 2.7.7.41 | WP_003747897.1 or WP_003748763.1 | -
Phosphatidylglycerol synthase (n-C16:1) | CDP-1,2-dihexadec-9-enoylglycerol + Glycerol 3-phosphate => CMP + H+ + Phosphatidylglycerophosphate (dihexadec-9-enoyl, n-C16:1) | cytosol | 2.7.8.5 | WP_003679552.1 | -
Phosphatidylglycerol phosphate phosphatase (n-C16:1) | H2O + Phosphatidylglycerophosphate (dihexadec-9-enoyl, n-C16:1) => Phosphatidylglycerol (dihexadec-9-enoyl, n-C16:1) + Phosphate | cytosol | 3.1.3.27 | WP_079453932.1 | -
Phosphatidylserine syntase (n-C16:1) | CDP-1,2-dihexadec-9-enoylglycerol + L-Serine => CMP + H+ + Phosphatidylserine (dihexadec-9-enoyl, n-C16:1) | cytosol | 2.7.8.8 | WP_003746086.1 | -
Phosphatidylserine decarboxylase (n-C16:1) | H+ + Phosphatidylserine (dihexadec-9-enoyl, n-C16:1) => CO2 + Phosphatidylethanolamine (dihexadec-9enoyl, n-C16:1) | cytosol | 4.1.1.65 | WP_003745623.1 | -
Acyl-(acyl carrier protein):phosphate acyltransferase (C18:0) | H+ + Octadecanoyl-ACP (n-C18:0ACP) + Phosphate => Acyl carrier protein + Octadecanoyl-phosphate (n-C18:0) | cytosol | - | WP_003679644.1 and WP_003748926.1 | -
Acyl-phosphate:glycerol-3-phosphate acyltransferase (C18:0) | Glycerol 3-phosphate + Octadecanoyl-phosphate (n-C18:0) => 1-octadecanoyl-sn-glycerol 3-phosphate + H+ + Phosphate | cytosol | - | WP_003747215.1 | -
1-octadecanoyl-sn-glycerol 3-phosphate O-acyltransferase (n-C18:0) | 1-octadecanoyl-sn-glycerol 3-phosphate + Octadecanoyl-ACP (n-C18:0ACP) => Acyl carrier protein + 1,2-dioctadecanoyl-sn-glycerol 3-phosphate | cytosol | 2.3.1.51 | WP_003747133.1 or WP_003747252.1 or WP_003749154.1 | -
CDP-diacylglycerol synthetase (n-C18:0) | CTP + H+ + 1,2-dioctadecanoyl-sn-glycerol 3-phosphate => CDP-1,2-dioctadecanoylglycerol + Diphosphate | cytosol | 2.7.7.41 | WP_003747897.1 or WP_003748763.1 | -
Phosphatidylglycerol synthase (n-C18:0) | CDP-1,2-dioctadecanoylglycerol + Glycerol 3-phosphate => CMP + H+ + Phosphatidylglycerophosphate (dioctadecanoyl, n-C18:0) | cytosol | 2.7.8.5 | WP_003679552.1 | -
Phosphatidylglycerol phosphate phosphatase (n-C18:0) | H2O + Phosphatidylglycerophosphate (dioctadecanoyl, n-C18:0) => Phosphatidylglycerol (dioctadecanoyl, n-C18:0) + Phosphate | cytosol | 3.1.3.27 | WP_079453932.1 | -
Phosphatidylserine syntase (n-C18:0) | CDP-1,2-dioctadecanoylglycerol + L-Serine => CMP + H+ + Phosphatidylserine (dioctadecanoyl, n-C18:0) | cytosol | 2.7.8.8 | WP_003746086.1 | -
Phosphatidylserine decarboxylase (n-C18:0) | H+ + Phosphatidylserine (dioctadecanoyl, n-C18:0) => CO2 + Phosphatidylethanolamine (dioctadecanoyl, n-C18:0) | cytosol | 4.1.1.65 | WP_003745623.1 | -
Acyl-(acyl carrier protein):phosphate acyltransferase (C18:1) | H+ + Cis-octadec-11-enoyl-[acyl-carrier protein] (n-C18:1) + Phosphate => Acyl carrier protein + Octadecanoyl-phosphate (n-C18:1) | cytosol | - | WP_003679644.1 and WP_003748926.1 | -
Acyl-phosphate:glycerol-3-phosphate acyltransferase (C18:1) | Glycerol 3-phosphate + Octadecanoyl-phosphate (n-C18:1) => 1-octadec-11-enoyl-sn-glycerol 3-phosphate + H+ + Phosphate | cytosol | - | WP_003747215.1 | -
1-octadec-7-enoyl-sn-glycerol 3-phosphate O-acyltransferase (n-C18:1) | 1-octadec-11-enoyl-sn-glycerol 3-phosphate + Cis-octadec-11-enoyl-[acyl-carrier protein] (n-C18:1) => Acyl carrier protein + 1,2-dioctadec-11-enoyl-sn-glycerol 3-phosphate | cytosol | 2.3.1.51 | WP_003747133.1 or WP_003747252.1 or WP_003749154.1 | -
CDP-diacylglycerol synthetase (n-C18:1) | CTP + H+ + 1,2-dioctadec-11-enoyl-sn-glycerol 3-phosphate => CDP-1,2-dioctadec-11-enoylglycerol + Diphosphate | cytosol | 2.7.7.41 | WP_003747897.1 or WP_003748763.1 | -
Phosphatidylglycerol synthase (n-C18:1) | CDP-1,2-dioctadec-11-enoylglycerol + Glycerol 3-phosphate => CMP + H+ + Phosphatidylglycerophosphate (dioctadec-11-enoyl, n-C18:1) | cytosol | 2.7.8.5 | WP_003679552.1 | -
Phosphatidylglycerol phosphate phosphatase (n-C18:1) | H2O + Phosphatidylglycerophosphate (dioctadec-11-enoyl, n-C18:1) => Phosphatidylglycerol (dioctadec-11-enoyl, n-C18:1) + Phosphate | cytosol | 3.1.3.27 | WP_079453932.1 | -
Phosphatidylserine syntase (n-C18:1) | CDP-1,2-dioctadec-11-enoylglycerol + L-Serine => CMP + H+ + Phosphatidylserine (dioctadec-11-enoyl, n-C18:1) | cytosol | 2.7.8.8 | WP_003746086.1 | -
Phosphatidylserine decarboxylase (n-C18:1) | H+ + Phosphatidylserine (dioctadec-11-enoyl, n-C18:1) => CO2 + Phosphatidylethanolamine (dioctadec-11-enoyl, n-C18:1) | cytosol | 4.1.1.65 | WP_003745623.1 | -
Lysophospholipase L2 (2-acylglycerophosphotidate, n-C12:0) | 2-dodecanoyl-sn-glycerol 3-phosphate + H2O => Dodecanoate (n-C12:0) + Glycerol 3-phosphate + 2 H+ | cytosol | 3.1.1.5 | WP_003748755.1 | -
2-acyl-glycerophospho-ethanolamine acyltransferase (n-C12:0) | 2-Acyl-sn-glycero-3-phosphoethanolamine (n-C12:0) + ATP + Dodecanoate (n-C12:0) => AMP + Phosphatidylethanolamine (didodecanoyl, n-C12:0) + Diphosphate | cytosol | - | WP_003746061.1 | -
2-acyl-glycerophospho-glycerol acyltransferase (n-C12:0) | 2-Acyl-sn-glycero-3-phosphoglycerol (n-C12:0) + ATP + Dodecanoate (n-C12:0) => AMP + Phosphatidylglycerol (didodecanoyl, n-C12:0) + Diphosphate | cytosol | - | WP_003746061.1 | -
Glycerol-3-phosphate acyltransferase (C12:0) | Dodecanoyl-ACP (n-C12:0ACP) + Glycerol 3-phosphate => 1-dodecanoyl-sn-glycerol 3-phosphate + Acyl carrier protein | cytosol | 2.3.1.15 | WP_003748926.1 | -
Glycerol-3-phosphate acyltransferase (C14:0) | Glycerol 3-phosphate + Myristoyl-ACP (n-C14:0ACP) => 1-tetradecanoyl-sn-glycerol 3-phosphate + Acyl carrier protein | cytosol | 2.3.1.15 | WP_003748926.1 | -
Glycerol-3-phosphate acyltransferase (C16:0) | Glycerol 3-phosphate + Palmitoyl-ACP (n-C16:0ACP) => 1-hexadecanoyl-sn-glycerol 3-phosphate + Acyl carrier protein | cytosol | 2.3.1.15 | WP_003748926.1 | -
Glycerol-3-phosphate acyltransferase (C16:1) | Glycerol 3-phosphate + Cis-hexadec-9-enoyl-[acyl-carrier protein] (n-C16:1) => 1-hexadec-9-enoyl-sn-glycerol 3-phosphate + Acyl carrier protein | cytosol | 2.3.1.15 | WP_003748926.1 | -
Glycerol-3-phosphate acyltransferase (C18:0) | Glycerol 3-phosphate + Octadecanoyl-ACP (n-C18:0ACP) => 1-octadecanoyl-sn-glycerol 3-phosphate + Acyl carrier protein | cytosol | 2.3.1.15 | WP_003748926.1 | -
Glycerol-3-phosphate acyltransferase (C18:1) | Glycerol 3-phosphate + Cis-octadec-11-enoyl-[acyl-carrier protein] (n-C18:1) => 1-octadec-11-enoyl-sn-glycerol 3-phosphate + Acyl carrier protein | cytosol | 2.3.1.15 | WP_003748926.1 | -
Glycerol-3-phosphate dehydrogenase (NAD) | Glycerol 3-phosphate + NAD+ <=> Dihydroxyacetone phosphate + H+ + NADH | cytosol | 1.1.1.94 | WP_003749007.1 | -
Glycerol-3-phosphate dehydrogenase (NADP) | Dihydroxyacetone phosphate + H+ + NADPH => Glycerol 3-phosphate + NADP+ | cytosol | 1.1.1.94 | WP_003749007.1 | -
Lysophospholipase L2 (2-acylglycerophosphotidate, n-C14:0) | 2-tetradecanoyl-sn-glycerol 3-phosphate + H2O => Glycerol 3-phosphate + 2 H+ + Tetradecanoate (n-C14:0) | cytosol | 3.1.1.5 | WP_003748755.1 | -
2-acyl-glycerophospho-ethanolamine acyltransferase (n-C14:0) | 2-Acyl-sn-glycero-3-phosphoethanolamine (n-C14:0) + ATP + Tetradecanoate (n-C14:0) => AMP + Phosphatidylethanolamine (ditetradecanoyl, n-C14:0) + Diphosphate | cytosol | - | WP_003746061.1 | -
2-acyl-glycerophospho-glycerol acyltransferase (n-C14:0) | 2-Acyl-sn-glycero-3-phosphoglycerol (n-C14:0) + ATP + Tetradecanoate (n-C14:0) => AMP + Phosphatidylglycerol (ditetradecanoyl, n-C14:0) + Diphosphate | cytosol | - | WP_003746061.1 | -
Lysophospholipase L2 (2-acylglycerophosphotidate, n-C14:1) | 2-tetradec-7-enoyl-sn-glycerol 3-phosphate + H2O => Glycerol 3-phosphate + 2 H+ + Tetradecenoate (n-C14:1) | cytosol | 3.1.1.5 | WP_003748755.1 | -
2-acyl-glycerophospho-ethanolamine acyltransferase (n-C14:1) | 2-Acyl-sn-glycero-3-phosphoethanolamine (n-C14:1) + ATP + Tetradecenoate (n-C14:1) => AMP + Phosphatidylethanolamine (ditetradec-7-enoyl, n-C14:1) + Diphosphate | cytosol | - | WP_003746061.1 | -
2-acyl-glycerophospho-glycerol acyltransferase (n-C14:1) | 2-Acyl-sn-glycero-3-phosphoglycerol (n-C14:1) + ATP + Tetradecenoate (n-C14:1) => AMP + Phosphatidylglycerol (ditetradec-7-enoyl, n-C14:1) + Diphosphate | cytosol | - | WP_003746061.1 | -
Lysophospholipase L2 (2-acylglycerophosphotidate, n-C16:0) | 2-hexadecanoyl-sn-glycerol 3-phosphate + H2O => Glycerol 3-phosphate + 2 H+ + Hexadecanoate (n-C16:0) | cytosol | 3.1.1.5 | WP_003748755.1 | -
2-acyl-glycerophospho-ethanolamine acyltransferase (n-C16:0) | 2-Acyl-sn-glycero-3-phosphoethanolamine (n-C16:0) + ATP + Hexadecanoate (n-C16:0) => AMP + Phosphatidylethanolamine (dihexadecanoyl, n-C16:0) + Diphosphate | cytosol | 2.3.1.40 | WP_003746061.1 | -
2-acyl-glycerophospho-glycerol acyltransferase (n-C16:0) | 2-Acyl-sn-glycero-3-phosphoglycerol (n-C16:0) + ATP + Hexadecanoate (n-C16:0) => AMP + Phosphatidylglycerol (dihexadecanoyl, n-C16:0) + Diphosphate | cytosol | - | WP_003746061.1 | -
Lysophospholipase L2 (2-acylglycerophosphotidate, n-C16:1) | 2-hexadec-9-enoyl-sn-glycerol 3-phosphate + H2O => Glycerol 3-phosphate + 2 H+ + Hexadecenoate (n-C16:1) | cytosol | - | WP_003748755.1 | -
2-acyl-glycerophospho-ethanolamine acyltransferase (n-C16:1) | 2-Acyl-sn-glycero-3-phosphoethanolamine (n-C16:1) + ATP + Hexadecenoate (n-C16:1) => AMP + Phosphatidylethanolamine (dihexadec-9enoyl, n-C16:1) + Diphosphate | cytosol | - | WP_003746061.1 | -
2-acyl-glycerophospho-glycerol acyltransferase (n-C16:1) | 2-Acyl-sn-glycero-3-phosphoglycerol (n-C16:1) + ATP + Hexadecenoate (n-C16:1) => AMP + Phosphatidylglycerol (dihexadec-9-enoyl, n-C16:1) + Diphosphate | cytosol | - | WP_003746061.1 | -
Lysophospholipase L2 (2-acylglycerophosphotidate, n-C18:0) | 2-octadecanoyl-sn-glycerol 3-phosphate + H2O => Glycerol 3-phosphate + 2 H+ + Octadecanoate (n-C18:0) | cytosol | 3.1.1.5 | WP_003748755.1 | -
2-acyl-glycerophospho-ethanolamine acyltransferase (n-C18:0) | 2-Acyl-sn-glycero-3-phosphoethanolamine (n-C18:0) + ATP + Octadecanoate (n-C18:0) => AMP + Phosphatidylethanolamine (dioctadecanoyl, n-C18:0) + Diphosphate | cytosol | 2.3.1.40 | WP_003746061.1 | -
2-acyl-glycerophospho-glycerol acyltransferase (n-C18:0) | 2-Acyl-sn-glycero-3-phosphoglycerol (n-C18:0) + ATP + Octadecanoate (n-C18:0) => AMP + Phosphatidylglycerol (dioctadecanoyl, n-C18:0) + Diphosphate | cytosol | - | WP_003746061.1 | -
Lysophospholipase L2 (2-acylglycerophosphotidate, n-C18:1) | 2-octadec-11-enoyl-sn-glycerol 3-phosphate + H2O => Glycerol 3-phosphate + 2 H+ + Octadecenoate (n-C18:1) | cytosol | - | WP_003748755.1 | -
2-acyl-glycerophospho-ethanolamine acyltransferase (n-C18:1) | 2-Acyl-sn-glycero-3-phosphoethanolamine (n-C18:1) + ATP + Octadecenoate (n-C18:1) => AMP + Phosphatidylethanolamine (dioctadec-11-enoyl, n-C18:1) + Diphosphate | cytosol | - | WP_003746061.1 | -
2-acyl-glycerophospho-glycerol acyltransferase (n-C18:1) | 2-Acyl-sn-glycero-3-phosphoglycerol (n-C18:1) + ATP + Octadecenoate (n-C18:1) => AMP + Phosphatidylglycerol (dioctadec-11-enoyl, n-C18:1) + Diphosphate | cytosol | - | WP_003746061.1 | -
Lysophospholipase L2 (2-acylglycerophosphoethanolamine, n-C12:0) | 2-Acyl-sn-glycero-3-phosphoethanolamine (n-C12:0) + H2O => Dodecanoate (n-C12:0) + Sn-Glycero-3-phosphoethanolamine + H+ | cytosol | - | WP_003748755.1 | -
Glycerophosphodiester phosphodiesterase (Glycerophosphoethanolamine) | Sn-Glycero-3-phosphoethanolamine + H2O => Ethanolamine + Glycerol 3-phosphate + H+ | cytosol | 3.1.4.46 | - | -
Lysophospholipase L2 (2-acylglycerophosphoethanolamine, n-C14:0) | 2-Acyl-sn-glycero-3-phosphoethanolamine (n-C14:0) + H2O => Sn-Glycero-3-phosphoethanolamine + H+ + Tetradecanoate (n-C14:0) | cytosol | - | WP_003748755.1 | -
Lysophospholipase L2 (2-acylglycerophosphoethanolamine, n-C14:1) | 2-Acyl-sn-glycero-3-phosphoethanolamine (n-C14:1) + H2O => Sn-Glycero-3-phosphoethanolamine + H+ + Tetradecenoate (n-C14:1) | cytosol | - | WP_003748755.1 | -
Lysophospholipase L2 (2-acylglycerophosphoethanolamine, n-C16:0) | 2-Acyl-sn-glycero-3-phosphoethanolamine (n-C16:0) + H2O => Sn-Glycero-3-phosphoethanolamine + H+ + Hexadecanoate (n-C16:0) | cytosol | 3.1.1.5 | WP_003748755.1 | -
Lysophospholipase L2 (2-acylglycerophosphoethanolamine, n-C16:1) | 2-Acyl-sn-glycero-3-phosphoethanolamine (n-C16:1) + H2O => Sn-Glycero-3-phosphoethanolamine + H+ + Hexadecenoate (n-C16:1) | cytosol | - | WP_003748755.1 | -
Lysophospholipase L2 (2-acylglycerophosphoethanolamine, n-C18:0) | 2-Acyl-sn-glycero-3-phosphoethanolamine (n-C18:0) + H2O => Sn-Glycero-3-phosphoethanolamine + H+ + Octadecanoate (n-C18:0) | cytosol | 3.1.1.5 | WP_003748755.1 | -
Lysophospholipase L2 (2-acylglycerophosphoethanolamine, n-C18:1) | 2-Acyl-sn-glycero-3-phosphoethanolamine (n-C18:1) + H2O => Sn-Glycero-3-phosphoethanolamine + H+ + Octadecenoate (n-C18:1) | cytosol | - | WP_003748755.1 | -
Lysophospholipase L2 (2-acylglycerophosphoglycerol, n-C12:0) | 2-Acyl-sn-glycero-3-phosphoglycerol (n-C12:0) + H2O => Dodecanoate (n-C12:0) + Glycerophosphoglycerol + H+ | cytosol | - | WP_003748755.1 | -
Glycerophosphodiester phosphodiesterase (Glycerophosphoglycerol) | Glycerophosphoglycerol + H2O => Glycerol + Glycerol 3-phosphate + H+ | cytosol | 3.1.4.46 | - | -
Lysophospholipase L2 (2-acylglycerophosphoglycerol, n-C14:0) | 2-Acyl-sn-glycero-3-phosphoglycerol (n-C14:0) + H2O => Glycerophosphoglycerol + H+ + Tetradecanoate (n-C14:0) | cytosol | - | WP_003748755.1 | -
Lysophospholipase L2 (2-acylglycerophosphoglycerol, n-C14:1) | 2-Acyl-sn-glycero-3-phosphoglycerol (n-C14:1) + H2O => Glycerophosphoglycerol + H+ + Tetradecenoate (n-C14:1) | cytosol | - | WP_003748755.1 | -
Lysophospholipase L2 (2-acylglycerophosphoglycerol, n-C16:0) | 2-Acyl-sn-glycero-3-phosphoglycerol (n-C16:0) + H2O => Glycerophosphoglycerol + H+ + Hexadecanoate (n-C16:0) | cytosol | - | WP_003748755.1 | -
Lysophospholipase L2 (2-acylglycerophosphoglycerol, n-C16:1) | 2-Acyl-sn-glycero-3-phosphoglycerol (n-C16:1) + H2O => Glycerophosphoglycerol + H+ + Hexadecenoate (n-C16:1) | cytosol | - | WP_003748755.1 | -
Lysophospholipase L2 (2-acylglycerophosphoglycerol, n-C18:0) | 2-Acyl-sn-glycero-3-phosphoglycerol (n-C18:0) + H2O => Glycerophosphoglycerol + H+ + Octadecanoate (n-C18:0) | cytosol | - | WP_003748755.1 | -
Lysophospholipase L2 (2-acylglycerophosphoglycerol, n-C18:1) | 2-Acyl-sn-glycero-3-phosphoglycerol (n-C18:1) + H2O => Glycerophosphoglycerol + H+ + Octadecenoate (n-C18:1) | cytosol | - | WP_003748755.1 | -
Phosphatidylglycerol phosphate phosphatase (periplasm, n-C14:0) | H2O + Phosphatidylglycerophosphate (didodecanoyl, n-C12:0) => Phosphatidylglycerol (didodecanoyl, n-C12:0) + Phosphate | periplasm | 3.1.3.27 | WP_079453932.1 | -
Cardiolipin synthase (periplasmic, n-C12:0) | 2 Phosphatidylglycerol (didodecanoyl, n-C12:0) <=> Cardiolipin (tetradodecanoyl, n-C12:0) + Glycerol | periplasm | - | WP_003746320.1 or WP_003746508.1 | -
Cardiolipin hydrolase (periplasm, n-C12:0) | Cardiolipin (tetradodecanoyl, n-C12:0) + H2O => H+ + 1,2-didodecanoyl-sn-glycerol 3-phosphate + Phosphatidylglycerol (didodecanoyl, n-C12:0) | periplasm | - | - | -
Phospholipase A1 (phosphatidate, n-C12:0) (periplasm) | H2O + 1,2-didodecanoyl-sn-glycerol 3-phosphate => 2-dodecanoyl-sn-glycerol 3-phosphate + Dodecanoate (n-C12:0) | periplasm | 3.1.1.32 | WP_003748393.1 | -
Phospholipase A1 (phosphatidylglycerol, n-C12:0) (periplasm) | H2O + Phosphatidylglycerol (didodecanoyl, n-C12:0) => 2-Acyl-sn-glycero-3-phosphoglycerol (n-C12:0) + Dodecanoate (n-C12:0) + H+ | periplasm | - | WP_003748393.1 | -
Cardiolipin synthase (periplasmic, n-C14:0) | 2 Phosphatidylglycerol (ditetradecanoyl, n-C14:0) <=> Cardiolipin (tetratetradecanoyl, n-C14:0) + Glycerol | periplasm | - | WP_003746320.1 or WP_003746508.1 | -
Cardiolipin hydrolase (periplasm, n-C14:0) | Cardiolipin (tetratetradecanoyl, n-C14:0) + H2O => H+ + 1,2-ditetradecanoyl-sn-glycerol 3-phosphate + Phosphatidylglycerol (ditetradecanoyl, n-C14:0) | periplasm | - | - | -
Phospholipase A1 (phosphatidate, n-C14:0) (periplasm) | H2O + 1,2-ditetradecanoyl-sn-glycerol 3-phosphate => 2-tetradecanoyl-sn-glycerol 3-phosphate + Tetradecanoate (n-C14:0) | periplasm | 3.1.1.32 | WP_003748393.1 | -
Phospholipase A1 (phosphatidylglycerol, n-C14:0) (periplasm) | H2O + Phosphatidylglycerol (ditetradecanoyl, n-C14:0) => 2-Acyl-sn-glycero-3-phosphoglycerol (n-C14:0) + H+ + Tetradecanoate (n-C14:0) | periplasm | - | WP_003748393.1 | -
Cardiolipin synthase (periplasmic, n-C14:1) | 2 Phosphatidylglycerol (ditetradec-7-enoyl, n-C14:1) <=> Cardiolipin (tetratetradec-7-enoyl, n-C14:1) + Glycerol | periplasm | - | WP_003746320.1 or WP_003746508.1 | -
Cardiolipin hydrolase (periplasm, n-C14:1) | Cardiolipin (tetratetradec-7-enoyl, n-C14:1) + H2O => H+ + 1,2-ditetradec-7-enoyl-sn-glycerol 3-phosphate + Phosphatidylglycerol (ditetradec-7-enoyl, n-C14:1) | periplasm | - | - | -
Phospholipase A1 (phosphatidate, n-C14:1) (periplasm) | H2O + 1,2-ditetradec-7-enoyl-sn-glycerol 3-phosphate => 2-tetradec-7-enoyl-sn-glycerol 3-phosphate + Tetradecenoate (n-C14:1) | periplasm | 3.1.1.32 | WP_003748393.1 | -
Phospholipase A1 (phosphatidylglycerol, n-C14:1) (periplasm) | H2O + Phosphatidylglycerol (ditetradec-7-enoyl, n-C14:1) => 2-Acyl-sn-glycero-3-phosphoglycerol (n-C14:1) + H+ + Tetradecenoate (n-C14:1) | periplasm | - | WP_003748393.1 | -
Cardiolipin synthase (periplasmic, n-C16:0) | 2 Phosphatidylglycerol (dihexadecanoyl, n-C16:0) <=> Cardiolipin (tetrahexadecanoyl, n-C16:0) + Glycerol | periplasm | - | WP_003746320.1 or WP_003746508.1 | -
Cardiolipin hydrolase (periplasm, n-C16:0) | Cardiolipin (tetrahexadecanoyl, n-C16:0) + H2O => H+ + 1,2-dihexadecanoyl-sn-glycerol 3-phosphate + Phosphatidylglycerol (dihexadecanoyl, n-C16:0) | periplasm | - | - | -
Phospholipase A1 (phosphatidate, n-C16:0) (periplasm) | H2O + 1,2-dihexadecanoyl-sn-glycerol 3-phosphate => 2-hexadecanoyl-sn-glycerol 3-phosphate + Hexadecanoate (n-C16:0) | periplasm | 3.1.1.32 | WP_003748393.1 | -
Phospholipase A1 (phosphatidylglycerol, n-C16:0) (periplasm) | H2O + Phosphatidylglycerol (dihexadecanoyl, n-C16:0) => 2-Acyl-sn-glycero-3-phosphoglycerol (n-C16:0) + H+ + Hexadecanoate (n-C16:0) | periplasm | - | WP_003748393.1 | -
Cardiolipin synthase (periplasmic, n-C16:1) | 2 Phosphatidylglycerol (dihexadec-9-enoyl, n-C16:1) <=> Cardiolipin (tetrahexadec-9-enoyl, n-C16:1) + Glycerol | periplasm | - | WP_003746320.1 or WP_003746508.1 | -
Cardiolipin hydrolase (periplasm, n-C16:1) | Cardiolipin (tetrahexadec-9-enoyl, n-C16:1) + H2O => H+ + 1,2-dihexadec-9-enoyl-sn-glycerol 3-phosphate + Phosphatidylglycerol (dihexadec-9-enoyl, n-C16:1) | periplasm | - | - | -
Phospholipase A1 (phosphatidate, n-C16:1) (periplasm) | H2O + 1,2-dihexadec-9-enoyl-sn-glycerol 3-phosphate => 2-hexadec-9-enoyl-sn-glycerol 3-phosphate + Hexadecenoate (n-C16:1) | periplasm | - | WP_003748393.1 | -
Phospholipase A1 (phosphatidylglycerol, n-C16:1) (periplasm) | H2O + Phosphatidylglycerol (dihexadec-9-enoyl, n-C16:1) => 2-Acyl-sn-glycero-3-phosphoglycerol (n-C16:1) + H+ + Hexadecenoate (n-C16:1) | periplasm | - | WP_003748393.1 | -
Cardiolipin synthase (periplasmic, n-C18:0) | 2 Phosphatidylglycerol (dioctadecanoyl, n-C18:0) <=> Cardiolipin (tetraoctadecanoyl, n-C18:0) + Glycerol | periplasm | - | WP_003746320.1 or WP_003746508.1 | -
Cardiolipin hydrolase (periplasm, n-C18:0) | Cardiolipin (tetraoctadecanoyl, n-C18:0) + H2O => H+ + 1,2-dioctadecanoyl-sn-glycerol 3-phosphate + Phosphatidylglycerol (dioctadecanoyl, n-C18:0) | periplasm | - | - | -
Phospholipase A1 (phosphatidate, n-C18:0) (periplasm) | H2O + 1,2-dioctadecanoyl-sn-glycerol 3-phosphate => 2-octadecanoyl-sn-glycerol 3-phosphate + Octadecanoate (n-C18:0) | periplasm | 3.1.1.32 | WP_003748393.1 | -
Phospholipase A1 (phosphatidylglycerol, n-C18:0) (periplasm) | H2O + Phosphatidylglycerol (dioctadecanoyl, n-C18:0) => 2-Acyl-sn-glycero-3-phosphoglycerol (n-C18:0) + H+ + Octadecanoate (n-C18:0) | periplasm | - | WP_003748393.1 | -
Cardiolipin synthase (periplasmic, n-C18:1) | 2 Phosphatidylglycerol (dioctadec-11-enoyl, n-C18:1) <=> Cardiolipin (tetraoctadec-11-enoyl, n-C18:1) + Glycerol | periplasm | - | WP_003746320.1 or WP_003746508.1 | -
Cardiolipin hydrolase (periplasm, n-C18:1) | Cardiolipin (tetraoctadec-11-enoyl, n-C18:1) + H2O => H+ + 1,2-dioctadec-11-enoyl-sn-glycerol 3-phosphate + Phosphatidylglycerol (dioctadec-11-enoyl, n-C18:1) | periplasm | - | - | -
Phospholipase A1 (phosphatidate, n-C18:1) (periplasm) | H2O + 1,2-dioctadec-11-enoyl-sn-glycerol 3-phosphate => 2-octadec-11-enoyl-sn-glycerol 3-phosphate + Octadecenoate (n-C18:1) | periplasm | - | WP_003748393.1 | -
Phospholipase A1 (phosphatidylglycerol, n-C18:1) (periplasm) | H2O + Phosphatidylglycerol (dioctadec-11-enoyl, n-C18:1) => 2-Acyl-sn-glycero-3-phosphoglycerol (n-C18:1) + H+ + Octadecenoate (n-C18:1) | periplasm | - | WP_003748393.1 | -
Phosphatidylglycerol phosphate phosphatase (periplasm, n-C14:0) | H2O + Phosphatidylglycerophosphate (ditetradecanoyl, n-C14:0) => Phosphatidylglycerol (ditetradecanoyl, n-C14:0) + Phosphate | periplasm | - | WP_079453932.1 | -
Phosphatidylglycerol phosphate phosphatase (periplasm, n-C14:1) | H2O + Phosphatidylglycerophosphate (ditetradec-7-enoyl, n-C14:1) => Phosphatidylglycerol (ditetradec-7-enoyl, n-C14:1) + Phosphate | periplasm | - | WP_079453932.1 | -
Phosphatidylglycerol phosphate phosphatase (periplasm, n-C16:0) | H2O + Phosphatidylglycerophosphate (dihexadecanoyl, n-C16:0) => Phosphatidylglycerol (dihexadecanoyl, n-C16:0) + Phosphate | periplasm | 3.1.3.27 | WP_079453932.1 | -
Phosphatidylglycerol phosphate phosphatase (periplasm, n-C16:1) | H2O + Phosphatidylglycerophosphate (dihexadec-9-enoyl, n-C16:1) => Phosphatidylglycerol (dihexadec-9-enoyl, n-C16:1) + Phosphate | periplasm | 3.1.3.27 | WP_079453932.1 | -
Phosphatidylglycerol phosphate phosphatase (periplasm, n-C18:0) | H2O + Phosphatidylglycerophosphate (dioctadecanoyl, n-C18:0) => Phosphatidylglycerol (dioctadecanoyl, n-C18:0) + Phosphate | periplasm | 3.1.3.27 | WP_079453932.1 | -
Phosphatidylglycerol phosphate phosphatase (periplasm, n-C18:1) | H2O + Phosphatidylglycerophosphate (dioctadec-11-enoyl, n-C18:1) => Phosphatidylglycerol (dioctadec-11-enoyl, n-C18:1) + Phosphate | periplasm | 3.1.3.27 | WP_079453932.1 | -
Phospholipase A1 (phosphatidylethanolamine, n-C12:0) (periplasm) | H2O + Phosphatidylethanolamine (didodecanoyl, n-C12:0) => 2-Acyl-sn-glycero-3-phosphoethanolamine (n-C12:0) + Dodecanoate (n-C12:0) + H+ | periplasm | - | WP_003748393.1 | -
Phospholipase A1 (phosphatidylethanolamine, n-C14:0) (periplasm) | H2O + Phosphatidylethanolamine (ditetradecanoyl, n-C14:0) => 2-Acyl-sn-glycero-3-phosphoethanolamine (n-C14:0) + H+ + Tetradecanoate (n-C14:0) | periplasm | - | WP_003748393.1 | -
Phospholipase A1 (phosphatidylethanolamine, n-C14:1) (periplasm) | H2O + Phosphatidylethanolamine (ditetradec-7-enoyl, n-C14:1) => 2-Acyl-sn-glycero-3-phosphoethanolamine (n-C14:1) + H+ + Tetradecenoate (n-C14:1) | periplasm | - | WP_003748393.1 | -
Phospholipase A1 (phosphatidylethanolamine, n-C16:0) (periplasm) | H2O + Phosphatidylethanolamine (dihexadecanoyl, n-C16:0) => 2-Acyl-sn-glycero-3-phosphoethanolamine (n-C16:0) + H+ + Hexadecanoate (n-C16:0) | periplasm | 3.1.1.32 | WP_003748393.1 | -
Phospholipase A1 (phosphatidylethanolamine, n-C16:1) (periplasm) | H2O + Phosphatidylethanolamine (dihexadec-9enoyl, n-C16:1) => 2-Acyl-sn-glycero-3-phosphoethanolamine (n-C16:1) + H+ + Hexadecenoate (n-C16:1) | periplasm | - | WP_003748393.1 | -
Phospholipase A1 (phosphatidylethanolamine, n-C18:0) (periplasm) | H2O + Phosphatidylethanolamine (dioctadecanoyl, n-C18:0) => 2-Acyl-sn-glycero-3-phosphoethanolamine (n-C18:0) + H+ + Octadecanoate (n-C18:0) | periplasm | 3.1.1.32 | WP_003748393.1 | -
Phospholipase A1 (phosphatidylethanolamine, n-C18:1) (periplasm) | H2O + Phosphatidylethanolamine (dioctadec-11-enoyl, n-C18:1) => 2-Acyl-sn-glycero-3-phosphoethanolamine (n-C18:1) + H+ + Octadecenoate (n-C18:1) | periplasm | - | WP_003748393.1 | -

Genes: WP_003746061.1, WP_003679644.1, WP_003748926.1, WP_003747133.1, WP_003747252.1, WP_003749154.1, WP_003747215.1, WP_003746320.1, WP_003746508.1, WP_003747897.1, WP_003748763.1, WP_003749007.1, WP_003748755.1, WP_079453932.1, WP_003679552.1, WP_003748393.1, WP_003745623.1, WP_003746086.1